Pyrimidine metabolism in Rhodoferax saidenbachensis
Subsystem of KBase model GCF_001955715.1, a genome-scale metabolic model of Rhodoferax saidenbachensis. It holds 55 reactions and 42 genes.
The model file names no subsystems; reactions are grouped by the subsystem or pathway that their identifiers have in BiGG, VMH, KEGG or MetaCyc, so a group may be only a fragment of its pathway.

1. ATP:CMP phosphotransferase (rxn00364_c0), EC 2.7.4.14, 2.7.4.25
   ATP + CMP + H+ <-> ADP + CDP  (cytosol)
   Genes: RS694_RS06680

2. 2'-Deoxycytidine diphosphate:oxidized-thioredoxin 2'-oxidoreductase (rxn06076_c0), EC 1.17.4.1
   CDP + trdrd -> H2O + dCDP + trdox  (cytosol)
   Genes: RS694_RS17045 or RS694_RS17040

3. ATP:dCDP phosphotransferase (rxn01673_c0), EC 2.7.4.6
   ATP + dCDP <-> ADP + dCTP  (cytosol)
   Genes: RS694_RS11370

4. dCTP:cytidine 5'-phosphotransferase (rxn01705_c0), EC 2.7.1.48
   dCTP + Cytidine <-> CMP + H+ + dCDP  (cytosol)
   Genes: RS694_RS14360

5. ATP:dCMP phosphotransferase (rxn01219_c0), EC 2.7.4.14, 2.7.4.25
   ATP + H+ + dCMP <-> ADP + dCDP  (cytosol)
   Genes: RS694_RS06680

6. dCTP:uridine 5'-phosphotransferase (rxn01674_c0), EC 2.7.1.48
   Uridine + dCTP <-> H+ + UMP + dCDP  (cytosol)
   Genes: RS694_RS14360

7. dATP:uridine 5'-phosphotransferase (rxn01129_c0), EC 2.7.1.48
   dATP + Uridine <-> H+ + UMP + dADP  (cytosol)
   Genes: RS694_RS14360

8. UDP-glucose glucophosphohydrolase (rxn00212_c0), EC 3.6.1.45, 3.6.1.8, 3.6.1.9
   H2O + UDP-glucose <-> 2 H+ + Glucose-1-phosphate + UMP  (cytosol)
   Genes: RS694_RS15450

9. dTTP:uridine 5'-phosphotransferase (rxn01516_c0), EC 2.7.1.48
   Uridine + TTP <-> H+ + UMP + dTDP  (cytosol)
   Genes: RS694_RS14360

10. Uridine 5'-monophosphate phosphohydrolase (rxn00708_c0), EC 3.1.3.5
   H2O + UMP -> Phosphate + Uridine  (cytosol)
   Genes: RS694_RS04030 and RS694_RS15450

11. UTP:uridine 5'-phosphotransferase (rxn00712_c0), EC 2.7.1.48
   UTP + Uridine <-> UDP + H+ + UMP  (cytosol)
   Genes: RS694_RS14360

12. dGTP:uridine 5'-phosphotransferase (rxn01370_c0), EC 2.7.1.48
   dGTP + Uridine <-> H+ + UMP + dGDP  (cytosol)
   Genes: RS694_RS14360

13. GTP:uridine 5'-phosphotransferase (rxn00713_c0), EC 2.7.1.48
   GTP + Uridine <-> GDP + H+ + UMP  (cytosol)
   Genes: RS694_RS14360

14. ATP:uridine 5'-phosphotransferase (rxn00709_c0), EC 2.7.1.48
   ATP + Uridine <-> ADP + H+ + UMP  (cytosol)
   Genes: RS694_RS14360

15. dUTP:uridine 5'-phosphotransferase (rxn01679_c0), EC 2.7.1.48
   Uridine + dUTP <-> H+ + UMP + dUDP  (cytosol)
   Genes: RS694_RS14360

16. ITP:uridine 5'-phosphotransferase (rxn00715_c0), EC 2.7.1.48
   ITP + Uridine <-> H+ + IDP + UMP  (cytosol)
   Genes: RS694_RS14360

17. ITP:cytidine 5'-phosphotransferase (rxn00707_c0), EC 2.7.1.48
   ITP + Cytidine <-> CMP + H+ + IDP  (cytosol)
   Genes: RS694_RS06680

18. ATP:UMP phosphotransferase (rxn00119_c0), EC 2.7.4.14, 2.7.4.22, 2.7.4.4
   ATP + H+ + UMP -> ADP + UDP  (cytosol)

19. dUTP:cytidine 5'-phosphotransferase (rxn01706_c0), EC 2.7.1.48
   dUTP + Cytidine <-> CMP + H+ + dUDP  (cytosol)
   Genes: RS694_RS14360

20. ATP:dUDP phosphotransferase (rxn01678_c0), EC 2.7.4.6
   ATP + dUDP <-> ADP + dUTP  (cytosol)
   Genes: RS694_RS11370

21. dUTP nucleotidohydrolase (rxn01519_c0), EC 3.6.1.19, 3.6.1.23
   H2O + dUTP -> PPi + 2 H+ + dUMP  (cytosol)
   Genes: RS694_RS13550

22. 2'-Deoxyuridine 5'-monophosphate phosphohydrolase (rxn01521_c0), EC 3.1.3.5
   H2O + dUMP -> Phosphate + Deoxyuridine  (cytosol)
   Genes: (RS694_RS04030 and RS694_RS15450) or RS694_RS08410

23. 5,10-Methylenetetrahydrofolate:dUMP C-methyltransferase (rxn01520_c0), EC 2.1.1.45
   5-10-Methylenetetrahydrofolate + dUMP -> dTMP + Dihydrofolate  (cytosol)
   Genes: RS694_RS06835

24. Thymidylate 5'-phosphohydrolase (rxn01145_c0), EC 3.1.3.35, 3.1.3.5
   H2O + dTMP -> Phosphate + Thymidine  (cytosol)
   Genes: RS694_RS04030 and RS694_RS15450

25. thymidine:phosphate deoxy-alpha-D-ribosyltransferase (rxn01146_c0), EC 2.4.2.2, 2.4.2.4
   Phosphate + Thymidine <-> Thymine + deoxyribose-1-phosphate  (cytosol)
   Genes: RS694_RS12945 and RS694_RS19255 and RS694_RS05855 and RS694_RS05845

26. 5,6-Dihydrothymine:NADP+ oxidoreductase (rxn01028_c0), EC 1.3.1.2
   NADP + Dihydrothymine <-> NADPH + H+ + Thymine  (cytosol)
   Genes: RS694_RS00815

27. ATP:dTMP phosphotransferase (rxn01513_c0), EC 2.7.4.12, 2.7.4.13, 2.7.4.9
   ATP + H+ + dTMP <-> ADP + dTDP  (cytosol)
   Genes: RS694_RS10545

28. dTTP:cytidine 5'-phosphotransferase (rxn01515_c0), EC 2.7.1.48
   TTP + Cytidine <-> CMP + H+ + dTDP  (cytosol)
   Genes: RS694_RS14360

29. ATP:dTDP phosphotransferase (rxn01512_c0), EC 2.7.4.6
   ATP + dTDP <-> ADP + TTP  (cytosol)
   Genes: RS694_RS11370

30. dGTP:cytidine 5'-phosphotransferase (rxn01510_c0), EC 2.7.1.48
   dGTP + Cytidine <-> CMP + H+ + dGDP  (cytosol)
   Genes: RS694_RS14360

31. dATP:cytidine 5'-phosphotransferase (rxn01128_c0), EC 2.7.1.48
   dATP + Cytidine <-> CMP + H+ + dADP  (cytosol)
   Genes: RS694_RS14360

32. NADPH:oxidized-thioredoxin oxidoreductase (rxn05289_c0), EC 1.6.4.5, 1.8.1.9
   NADPH + H+ + trdox <-> NADP + trdrd  (cytosol)
   Genes: RS694_RS15140 and RS694_RS10660 and RS694_RS13265

33. 2'-Deoxyuridine 5'-diphosphate:oxidized-thioredoxin 2'-oxidoreductase (rxn06075_c0), EC 1.17.4.1
   UDP + trdrd -> H2O + dUDP + trdox  (cytosol)
   Genes: RS694_RS17045 or RS694_RS17040

34. ATP:CDP phosphotransferase (rxn00409_c0), EC 2.7.4.6
   ATP + CDP <-> ADP + CTP  (cytosol)
   Genes: RS694_RS11370

35. UTP:ammonia ligase(ADP-forming) (rxn00410_c0), EC 6.3.4.2
   ATP + NH3 + UTP <-> ADP + Phosphate + CTP + 2 H+  (cytosol)
   Genes: RS694_RS13560

36. 2'-Deoxycytidine 5'-monophosphate phosphohydrolase (rxn01218_c0), EC 3.1.3.-, 3.1.3.5
   H2O + dCMP -> Phosphate + Deoxycytidine  (cytosol)
   Genes: RS694_RS04030 and RS694_RS15450

37. Cytosine aminohydrolase (rxn00717_c0), EC 3.5.4.1
   H2O + H+ + Cytosine -> NH3 + Uracil  (cytosol)
   Genes: RS694_RS09550

38. uracil hydro-lyase (adding D-ribose 5-phosphate;pseudouridine-5'-phosphate-forming) (rxn00776_c0), EC 3.2.-.-, 4.2.1.70
   Uracil + ribose-5-phosphate -> H2O + Pseudouridine 5'-phosphate  (cytosol)
   Genes: (RS694_RS06315 and RS694_RS17985 and RS694_RS17315 and RS694_RS10160) or (RS694_RS11385 and RS694_RS06270 and RS694_RS15460 and RS694_RS14665 and RS694_RS06740)

39. UMP:diphosphate phospho-alpha-D-ribosyltransferase (rxn00711_c0), EC 2.4.2.9
   Uracil + PRPP -> PPi + H+ + UMP  (cytosol)
   Genes: RS694_RS09555 and RS694_RS16815

40. 5,6-Dihydrouracil:NADP+ oxidoreductase (rxn00720_c0), EC 1.3.1.2
   NADP + Hydrouracil <-> NADPH + H+ + Uracil  (cytosol)
   Genes: RS694_RS00815

41. dCMP aminohydrolase (rxn01217_c0), EC 3.5.4.12
   H2O + H+ + dCMP -> NH3 + dUMP  (cytosol)
   Genes: RS694_RS05035

42. Orotidine-5'-phosphate:diphosphate phospho-alpha-D-ribosyl-transferase (rxn01362_c0), EC 2.4.2.10
   PRPP + Orotate -> PPi + H+ + Orotidylic acid  (cytosol)
   Genes: RS694_RS01320

43. orotidine-5'-phosphate carboxy-lyase (UMP-forming) (rxn00710_c0), EC 4.1.1.23
   H+ + Orotidylic acid -> CO2 + UMP  (cytosol)
   Genes: RS694_RS18975

44. (S)-Dihydroorotate amidohydrolase (rxn01465_c0), EC 3.5.2.3
   H2O + S-Dihydroorotate <-> H+ + N-Carbamoyl-L-aspartate  (cytosol)
   Genes: RS694_RS16805 and RS694_RS17390

45. Cytidine-5'-monophosphate phosphohydrolase (rxn00363_c0), EC 3.1.3.5, 3.1.3.91
   H2O + CMP -> Phosphate + Cytidine  (cytosol)
   Genes: RS694_RS04030 and RS694_RS15450

46. GTP:cytidine 5'-phosphotransferase (rxn00369_c0), EC 2.7.1.-, 2.7.1.48
   GTP + Cytidine <-> GDP + CMP + H+  (cytosol)
   Genes: RS694_RS14360

47. ATP:cytidine 5'-phosphotransferase (rxn00365_c0), EC 2.7.1.-, 2.7.1.213, 2.7.1.48
   ATP + Cytidine <-> ADP + CMP + H+  (cytosol)
   Genes: RS694_RS14360

48. UTP:cytidine 5'-phosphotransferase (rxn00368_c0), EC 2.7.1.48
   UTP + Cytidine <-> UDP + CMP + H+  (cytosol)
   Genes: RS694_RS14360

49. 5-Methylcytosine aminohydrolase (rxn01025_c0), EC 3.5.4.1
   H2O + H+ + 5-Methylcytosine -> NH3 + Thymine  (cytosol)
   Genes: RS694_RS09550

50. hydrogen-carbonate:L-glutamine amido-ligase (ADP-forming, carbamate-phosphorylating) (rxn00414_c0), EC 6.3.5.5
   H2O + 2 ATP + L-Glutamine + H2CO3 -> 2 ADP + Phosphate + L-Glutamate + 2 H+ + Carbamoylphosphate  (cytosol)
   Genes: RS694_RS07215 and RS694_RS07205

51. Carbamoyl-phosphate:L-aspartate carbamoyltransferase (rxn01018_c0), EC 2.1.3.2
   L-Aspartate + Carbamoylphosphate -> Phosphate + H+ + N-Carbamoyl-L-aspartate  (cytosol)
   Genes: RS694_RS16810

52. 5,6-Dihydrouracil amidohydrolase (rxn01626_c0), EC 3.5.2.2
   H2O + Hydrouracil -> H+ + 3-Ureidopropanoate  (cytosol)
   Genes: RS694_RS00810 and RS694_RS10955

53. 5,6-Dihydrothymine amidohydrolase (rxn02190_c0), EC 3.5.2.2
   H2O + Dihydrothymine -> H+ + 3-Ureidoisobutyrate  (cytosol)
   Genes: RS694_RS00810 and RS694_RS10955

54. ATP:UDP phosphotransferase (rxn00117_c0), EC 2.7.4.6
   ATP + UDP <-> ADP + UTP  (cytosol)
   Genes: RS694_RS11370

55. UTP:L-glutamine amido-ligase (ADP-forming) (rxn00412_c0), EC 6.3.4.2
   H2O + ATP + L-Glutamine + UTP -> ADP + Phosphate + L-Glutamate + CTP + 2 H+  (cytosol)
   Genes: RS694_RS13560

Genes: RS694_RS06680, RS694_RS11370, RS694_RS14360, RS694_RS04030, RS694_RS15450, RS694_RS18975, RS694_RS09550, RS694_RS05035, RS694_RS01320, RS694_RS16805, RS694_RS17390, RS694_RS12945, RS694_RS19255, RS694_RS05855, RS694_RS05845, RS694_RS06315, RS694_RS17985, RS694_RS17315, RS694_RS10160, RS694_RS11385, RS694_RS06270, RS694_RS15460, RS694_RS14665, RS694_RS06740, RS694_RS09555, RS694_RS16815, RS694_RS13560, RS694_RS16810, RS694_RS07215, RS694_RS07205, RS694_RS00810, RS694_RS10955, RS694_RS00815, RS694_RS17045, RS694_RS17040, RS694_RS08410, RS694_RS13550, RS694_RS10545, RS694_RS15140, RS694_RS10660, RS694_RS13265, RS694_RS06835